One subsystem of MegaModel for ASV00903 from 7 GCFs (ModelSEED/ProjectNotebooks), a genome-scale metabolic model of an organism or community that the file does not name: 5 reactions and 2 genes.
The model file names no subsystems; reactions are grouped by the subsystem or pathway that their identifiers have in BiGG, VMH, KEGG or MetaCyc, so a group may be only a fragment of its pathway.

1. geranylgeranyltranstransferase, EC 2.5.1.81
   2-trans,6-trans,10-trans-geranylgeranyl diphosphate(3-) + Isopentenyl diphosphate => all-trans-Pentaprenyl diphosphate + Diphosphate  (cytosol)
   Genes: LCK_RS08030

2. trans-pentaprenyltranstransferase, EC 2.5.1.90
   Isopentenyl diphosphate + all-trans-Pentaprenyl diphosphate => all-trans-Hexaprenyl diphosphate + Diphosphate  (cytosol)
   Genes: LCK_RS08030

3. all-trans-Heptaprenyltransferase, EC 2.5.1.90
   all-trans-Heptaprenyl diphosphate + Isopentenyl diphosphate => all-trans-Octaprenyl diphosphate + Diphosphate  (cytosol)

4. geranylgeranyltransferase, EC 2.5.1.32
   Prephytoene diphosphate <=> Phytoene + Diphosphate  (cytosol)
   Genes: LCK_RS04065

5. geranylgeranyltransferase, EC 2.5.1.32
   Prephytoene diphosphate <=> 15-cis-Phytoene + Diphosphate  (cytosol)
   Genes: LCK_RS04065

Subsystem: Terpenoid backbone biosynthesis